One subsystem of SRR9222405.asm1 (Gibbons-Lab/2021_microbiome_course_data), a genome-scale metabolic model of an organism or community that the file does not name: 16 reactions and 36 genes.
The model file names no subsystems; reactions are grouped by the subsystem or pathway that their identifiers have in BiGG, VMH, KEGG or MetaCyc, so a group may be only a fragment of its pathway.

reaction | equation | compartment | EC | gene rule | PMID
3-sulfino-alanine transaminase (irreversible) | 3-Sulfino-L-alanine + 2-Oxoglutarate + H+ <-> 3-Sulfinopyruvate + L-Glutamate | cytosol | 2.6.1.1 | k141_193_417 or k141_434_87 | -
Alanyl aminopeptidase (cys-gly) | Cys Gly + H2O -> L-Cysteine + Glycine | cytosol | 3.4.11.1, 3.4.11.2, 3.4.11.23, 3.4.13.-, 3.4.13.18 | k141_521_20 or k141_526_145 or k141_547_2 or k141_557_3 or k141_86_153 or k141_90_18 or (k141_193_85 and k141_199_220 and k141_306_3) | -
Cysteine Desulfhydrase | L-Cysteine + H2O -> Hydrogen sulfide + Ammonium + Pyruvate | cytosol | 4.4.1.1, 4.4.1.28, 4.4.1.8 | k141_157_41 or k141_21_16 or k141_468_10 or k141_526_162 or k141_86_183 | -
Cysteine synthase | O-Acetyl-L-serine + Hydrogen sulfide -> Acetate + L-Cysteine + H+ | cytosol | 2.5.1.47, 2.5.1.65 | k141_21_16 or k141_526_150 or k141_537_1 | -
Cysteine transaminase | 2-Oxoglutarate + L-Cysteine -> L-Glutamate + Mercaptopyruvate | cytosol | 2.6.1.1, 2.6.1.3 | k141_193_417 or k141_254_26 or k141_434_87 | -
Cysteine synthase | O-Acetyl-L-serine + Hydrogen sulfide -> Acetate + L-Cysteine + H+ | cytosol | 2.5.1.47, 2.5.1.65 | k141_526_150 or k141_537_1 | -
ASPA2 | 3-Sulfino-L-alanine + 2-Oxoglutarate + H+ -> 3-Sulfinopyruvate + L-Glutamate | cytosol | - | k141_254_26 | -
Sulfate adenyltransferase | ATP + GTP + H2O + Sulfate -> Adenosine 5'-phosphosulfate + GDP + Phosphate + Diphosphate | cytosol | 2.7.7.4 | k141_147_1 and k141_452_56 | -
Adenylyl-sulfate kinase | Adenosine 5'-phosphosulfate + ATP -> ADP + H+ + 3'-Phosphoadenylyl sulfate | cytosol | 2.7.1.25 | k141_452_56 or k141_452_58 or (k141_147_1 and k141_452_56) | -
Phosphoadenylyl-sulfate reductase (thioredoxin) | 3'-Phosphoadenylyl sulfate + Reduced thioredoxin -> 2 H+ + Adenosine 3',5'-bisphosphate + Sulfite + Oxidized thioredoxin | cytosol | 1.8.4.8 | k141_434_95 or k141_504_6 or k141_545_2 | -
3',5'-bisphosphate nucleotidase | H2O + Adenosine 3',5'-bisphosphate -> AMP + Phosphate | cytosol | 3.1.3.7, 3.1.3.97 | k141_319_3 or k141_452_60 or k141_86_104 | -
Sulfite reductase (NADPH2) | 5 H+ + 3 NADPH + Sulfite -> 3 H2O + Hydrogen sulfide + 3 NADP+ | cytosol | 1.8.1.2 | k141_39_11 or k141_530_2 | -
Serine O-acetyltransferase | Acetyl-CoA + L-Serine <-> O-Acetyl-L-serine + CoA | cytosol | 2.3.1.30 | k141_199_162 or k141_247_3 or k141_47_8 or k141_526_240 or k141_541_8 | -
Cysteine synthase  Thiosulfate | O-Acetyl-L-serine + Reduced thioredoxin + Thiosulfate -> Acetate + L-Cysteine + H+ + Sulfite + Oxidized thioredoxin | cytosol | 2.5.1.47, 2.5.1.49, 4.2.99.8 | k141_21_16 or k141_526_150 or k141_537_1 | -
O-acetyl-L-serine sulfhydrylase | O-Acetyl-L-serine + Thiosulfate -> Acetate + S-Sulfo-L-cysteine | cytosol | 2.5.1.47 | k141_324_119 or k141_526_150 or k141_537_1 | -
S-sulfo-L-cysteine sulfite lyase | 2 Reduced glutathione + S-Sulfo-L-cysteine -> L-Cysteine + Oxidized glutathione + H+ + Sulfite | cytosol | - | - | -

Genes: k141_193_417, k141_434_87, k141_452_56, k141_452_58, k141_147_1, k141_21_16, k141_526_150, k141_537_1, k141_521_20, k141_526_145, k141_547_2, k141_557_3, k141_86_153, k141_90_18, k141_193_85, k141_199_220, k141_306_3, k141_254_26, k141_319_3, k141_452_60, k141_86_104, k141_157_41, k141_468_10, k141_526_162, k141_86_183, k141_434_95, k141_504_6, k141_545_2, k141_199_162, k141_247_3, k141_47_8, k141_526_240, k141_541_8, k141_324_119, k141_39_11, k141_530_2

Subsystem: Cysteine Metabolism